Butanoate metabolism in Lacticaseibacillus paracasei subsp. paracasei Lpp49
Subsystem of Lactobacillus paracasei subsp. paracasei Lpp49 (Tjmoutinho/Lactobacillus), a genome-scale metabolic model of Lacticaseibacillus paracasei subsp. paracasei Lpp49. It holds 3 reactions and 4 genes.
The model file names no subsystems; reactions are grouped by the subsystem or pathway that their identifiers have in BiGG, VMH, KEGG or MetaCyc, so a group may be only a fragment of its pathway.

1. (R)-Acetoin racemase, EC 5.1.2.4
   ACTN <=> (S)-Acetoin  (cytosol)
   Genes: 1256213_._3_._peg_._1002 or 1256213_._3_._peg_._1317

2. rxn02527, EC 1.1.1.-
   NADH + H+ + Butanal <=> NAD + n-Butanol  (cytosol)
   Genes: 1256213_._3_._peg_._351

3. Acetoacetate:CoA ligase (AMP-forming), EC 6.2.1.16
   ATP + CoA + Acetoacetate => PPi + AMP + H+ + Acetoacetyl-CoA  (cytosol)
   Genes: 1256213_._3_._peg_._1577